Cardiolipin Biosynthesis CL(i-12:0/i-19:0/i-24:0/18:2(9Z,11Z)) (SMP0053629, PW054537)

Organism: Homo sapiens
Category: Disease

Summary:
Cardiolipin (CL) is an important component of the inner mitochondrial membrane where it constitutes about 20% of the total lipid composition. It is essential for the optimal function of numerous enzymes that are involved in mitochondrial energy metabolism. (Wikipedia) Cardiolipin biosynthesis occurs mainly in the mitochondria, but there also exists an alternative synthesis route for CDP-diacylglycerol that takes place in the endoplasmic reticulum. This second route may supplement this pathway. All membrane-localized enzymes are coloured dark green in the image. First, dihydroxyacetone phosphate (or glycerone phosphate) from glycolysis is used by the cytosolic enzyme glycerol-3-phosphate dehydrogenase [NAD(+)] to synthesize sn-glycerol 3-phosphate. Second, the mitochondrial outer membrane enzyme glycerol-3-phosphate acyltransferase esterifies an acyl-group to the sn-1 position of sn-glycerol 3-phosphate to form 1-acyl-sn-glycerol 3-phosphate (lysophosphatidic acid or LPA). Third, the enzyme 1-acyl-sn-glycerol-3-phosphate acyltransferase converts LPA into phosphatidic acid (PA or 1,2-diacyl-sn-glycerol 3-phosphate) by esterifying an acyl-group to the sn-2 position of the glycerol backbone. PA is then transferred to the inner mitochondrial membrane to continue cardiolipin synthesis. Fourth, magnesium-dependent phosphatidate cytidylyltransferase catalyzes the conversion of PA into CDP-diacylglycerol. Fifth, CDP-diacylglycerol--glycerol-3-phosphate 3-phosphatidyltransferase synthesizes phosphatidylglycerophosphate (PGP). Sixth, phosphatidylglycerophosphatase and protein-tyrosine phosphatase dephosphorylates PGP to form phosphatidylglycerol (PG). Last, cardiolipin synthase catalyzes the synthesis of cardiolipin by transferring a phosphatidyl group from a second CDP-diacylglycerol to PG. It requires a divalent metal cation cofactor. Newly synthesized cardiolipins undergo remodeling, a process carried out by the enzyme tafazzin. A mutated tafazzin gene disrupts this post-synthetic remodeling and causes Barth syndrome (BTHS), an X-linked human disease (PMID: 16973164). BTHS patients seem to lack acyl specificity and consequently, many potential cardiolipin species can exist (PMID: 16226238).

Reactions:
1. NADH + Dihydroxyacetone phosphate + Hydrogen Ion => NAD + Glycerol 3-phosphate; enzyme: Glycerol-3-phosphate dehydrogenase [NAD(+)], cytoplasmic (GPD1)
2. Isododecanoyl-CoA + Glycerol 3-phosphate => Coenzyme A + LPA(i-12:0/0:0); enzyme: Glycerol-3-phosphate acyltransferase 1, mitochondrial (GPAM)
3. LPA(i-12:0/0:0) + Isononadecanoyl-CoA => Coenzyme A + PA(i-12:0/i-19:0); enzyme: 1-acyl-sn-glycerol-3-phosphate acyltransferase epsilon (AGPAT5)
4. Cytidine triphosphate + PA(i-12:0/i-19:0) => CDP-DG(i-12:0/i-19:0) + Pyrophosphate; enzyme: Phosphatidate cytidylyltransferase 2 (CDS2); EC 2.7.7.41
5. CDP-DG(i-12:0/i-19:0) + Glycerol 3-phosphate => Cytidine monophosphate + PGP(i-12:0/i-19:0); enzyme: CDP-diacylglycerol--glycerol-3-phosphate 3-phosphatidyltransferase, mitochondrial (PGS1); EC 2.7.8.5
6. Water + PGP(i-12:0/i-19:0) => PG(i-12:0/i-19:0) + Phosphate; enzyme: Phosphatidylglycerophosphatase and protein-tyrosine phosphatase 1 (PTPMT1)
7. CDP-DG(i-24:0/18:2(9Z,11Z)) + PG(i-12:0/i-19:0) => Cytidine monophosphate + CL(i-12:0/i-19:0/i-24:0/18:2(9Z,11Z)); enzyme: Cardiolipin synthase (CRLS1)

Linked pathways:
Glycolysis via Dihydroxyacetone phosphate

Proteins:
Phosphatidate cytidylyltransferase 2 (CDS2, O95674); Cardiolipin synthase (CRLS1, Q9UJA2); CDP-diacylglycerol--glycerol-3-phosphate 3-phosphatidyltransferase, mitochondrial (PGS1, Q32NB8); Glycerol-3-phosphate acyltransferase 1, mitochondrial (GPAM, Q9HCL2); Glycerol-3-phosphate dehydrogenase [NAD(+)], cytoplasmic (GPD1, P21695); Phosphatidylglycerophosphatase and protein-tyrosine phosphatase 1 (PTPMT1, Q8WUK0); 1-acyl-sn-glycerol-3-phosphate acyltransferase epsilon (AGPAT5, Q9NUQ2)

Metabolites:
CDP-DG(i-12:0/i-19:0); CDP-DG(i-24:0/18:2(9Z,11Z)); CL(i-12:0/i-19:0/i-24:0/18:2(9Z,11Z)); Coenzyme A; Cytidine monophosphate; Cytidine triphosphate; Dihydroxyacetone phosphate; Glycerol 3-phosphate; Hydrogen Ion; Isododecanoyl-CoA; Isononadecanoyl-CoA; LPA(i-12:0/0:0); NAD; NADH; PA(i-12:0/i-19:0); PG(i-12:0/i-19:0); PGP(i-12:0/i-19:0); Phosphate; Pyrophosphate; Water

References:
PMID 16678169, PMID 21173190, PMID 22409430, PMID 18238778, PMID 16460752, PMID 24549054, PMID 7772607, PMID 14702039, PMID 17974005